EMBL GEMs Mycobacterium rhodesiae JS60: Threonine and Lysine Metabolism
Organism: Mycobacterium rhodesiae JS60
13 reactions and 19 genes.
The model file names no subsystems; reactions are grouped by the subsystem or pathway that their identifiers have in BiGG, VMH, KEGG or MetaCyc, so a group may be only a fragment of its pathway.

- L-Aspartate + ATP <-> 4-Phospho-L-aspartate + ADP in the cytosol. Aspartate kinase (EC 2.7.2.4), encoded by WP_005138483.1.
- L-Aspartate 4-semialdehyde + NADP+ + Phosphate <-> 4-Phospho-L-aspartate + H+ + NADPH in the cytosol. Aspartate-semialdehyde dehydrogenase (EC 1.2.1.11), encoded by WP_005138487.1.
- L-Allo-threonine + NADP+ <-> L-2-Amino-3-oxobutanoate + H+ + NADPH in the cytosol. L-allo-threonine dehydrogenase (EC 1.1.1.381), encoded by WP_005143357.1 or WP_005143505.1.
- L-Homoserine + NADP+ <-> L-Aspartate 4-semialdehyde + H+ + NADPH in the cytosol. Homoserine dehydrogenase (NADPH) (EC 1.1.1.3), encoded by WP_005148245.1.
- L-Aspartate 4-semialdehyde + Pyruvate -> 2,3-Dihydrodipicolinate + H+ + 2 H2O in the cytosol. Dihydrodipicolinate synthase, encoded by WP_005139346.1 or WP_005148742.1.
- 2,3-Dihydrodipicolinate + H+ + NADPH -> NADP+ + 2,3,4,5-Tetrahydrodipicolinate in the cytosol. Dihydrodipicolinate reductase (NADPH) (EC 1.3.1.26), encoded by WP_005143308.1 or WP_005148727.1.
- H2O + Succinyl-CoA + 2,3,4,5-Tetrahydrodipicolinate -> CoA + N-Succinyl-2-L-amino-6-oxoheptanedioate in the cytosol. Tetrahydrodipicolinate succinylase (EC 2.3.1.117), encoded by WP_005147008.1.
- 2-Oxoglutarate + N-Succinyl-LL-2,6-diaminoheptanedioate <-> L-Glutamate + N-Succinyl-2-L-amino-6-oxoheptanedioate in the cytosol. Succinyldiaminopimelate transaminase (EC 2.6.1.17), encoded by WP_005139451.1 or WP_036423989.1.
- ATP + L-Homoserine -> ADP + H+ + O-Phospho-L-homoserine in the cytosol. Homoserine kinase (EC 2.7.1.39), encoded by WP_005148247.1.
- H2O + O-Phospho-L-homoserine -> Phosphate + L-Threonine in the cytosol. Threonine synthase (EC 4.2.3.1), encoded by WP_005148041.1 or WP_005148246.1.
- H2O + N-Succinyl-LL-2,6-diaminoheptanedioate -> LL-2,6-Diaminoheptanedioate + Succinate in the cytosol. Succinyl-diaminopimelate desuccinylase (EC 3.5.1.18), encoded by WP_005147005.1.
- LL-2,6-Diaminoheptanedioate <-> Meso-2,6-Diaminoheptanedioate in the cytosol. Diaminopimelate epimerase (EC 5.1.1.7), encoded by WP_005149385.1.
- Meso-2,6-Diaminoheptanedioate + H+ -> CO2 + L-Lysine in the cytosol. Diaminopimelate decarboxylase (EC 4.1.1.20), encoded by WP_005146219.1 or WP_005148244.1.

Genes: WP_005138487.1, WP_005138483.1, WP_005143357.1, WP_005143505.1, WP_005146219.1, WP_005148244.1, WP_005149385.1, WP_005143308.1, WP_005148727.1, WP_005139346.1, WP_005148742.1, WP_005148245.1, WP_005148247.1, WP_005147005.1, WP_005139451.1, WP_036423989.1, WP_005147008.1, WP_005148041.1, WP_005148246.1